GCF_964251295.1 (pascalaldo/bigg_models_data): Starch and sucrose metabolism
Organism: an organism or community that the file does not name
9 reactions and 10 genes.
The model file names no subsystems; reactions are grouped by the subsystem or pathway that their identifiers have in BiGG, VMH, KEGG or MetaCyc, so a group may be only a fragment of its pathway.

- Cellobiose 6 phosphate C12H21O14P + H2O => D-Glucose 6-phosphate + D-Glucose + 2 H+ in the cytosol. 6PHBG_2, encoded by CLOINNGCF_964251295_07735 or CLOINNGCF_964251295_13380 or CLOINNGCF_964251295_16100.
- H2O + Alpha,alpha'-Trehalose 6-phosphate <=> D-Fructose + D-Glucose 6-phosphate in the cytosol. Beta-fructofuranosidase, encoded by CLOINNGCF_964251295_11890.
- H2O + Maltose 6'-phosphate <=> D-Glucose 6-phosphate + D-Glucose in the cytosol. Maltose 6  phosphate glucosidase (EC 3.2.1.122), encoded by CLOINNGCF_964251295_11890.
- Cellobiose + H2O <=> 2 D-Glucose in the cytosol. Beta-glucosidase (EC 3.2.1.21, 3.2.1.74), encoded by CLOINNGCF_964251295_11520.
- ATP + Cellobiose + H2O => ADP + D-Glucose 6-phosphate + D-Glucose + H+ in the cytosol. Beta-glucoside kinase, encoded by CLOINNGCF_964251295_00620.
- H2O + Sucrose 6-phosphate => Beta-D-fructose + D-Glucose 6-phosphate in the cytosol. FFSD_2, encoded by CLOINNGCF_964251295_07455.
- H2O + Maltose => 2 D-Glucose in the cytosol. Alpha glucosidase (EC 3.2.1.20), encoded by CLOINNGCF_964251295_04085.
- Maltose + Phosphate => H2O + Maltose 6'-phosphate in the cytosol. MNXR86162, encoded by CLOINNGCF_964251295_04080.
- Beta D Glucose 1 phosphate => D-Glucose 6-phosphate in the cytosol. PGMT_2, encoded by CLOINNGCF_964251295_09445.

Genes: CLOINNGCF_964251295_07735, CLOINNGCF_964251295_13380, CLOINNGCF_964251295_16100, CLOINNGCF_964251295_11520, CLOINNGCF_964251295_00620, CLOINNGCF_964251295_11890, CLOINNGCF_964251295_07455, CLOINNGCF_964251295_04085, CLOINNGCF_964251295_04080, CLOINNGCF_964251295_09445